# Propanoate metabolism - Staphylococcus aureus subsp. aureus ST228/16035 (MRSA)
KEGG pathway sauq00640
Organism: Staphylococcus aureus subsp. aureus ST228/16035 (MRSA) (Prokaryotes > Bacteria > Bacilli > Staphylococcus)
Genes are placed on KEGG's reference pathway by orthology. The organism may not use every step.
Only part of this genome's gene assignments is listed here.
Class: Metabolism > Carbohydrate metabolism

Reactions:
- Oxaloacetate + Propanoyl-CoA <=> 2-Methylcitrate. 2-Methylcitrate + CoA <=> Propanoyl-CoA + Oxaloacetate + H2O (R00931, EC 2.3.3.5). Catalysed by 2-methylcitrate synthase: citZ (SAI4T8_1012360).
- (Z)-But-2-ene-1,2,3-tricarboxylate <=> (2S,3R)-3-Hydroxybutane-1,2,3-tricarboxylate. (2S,3R)-3-Hydroxybutane-1,2,3-tricarboxylate <=> (Z)-But-2-ene-1,2,3-tricarboxylate + H2O (R04425, EC 4.2.1.99). Catalysed by aconitate hydratase A / 2-methylisocitrate dehydratase: citB (SAI4T8_1009690).
- Propanoyl-CoA <=> Propionyladenylate. Propionyladenylate + CoA <=> AMP + Propanoyl-CoA (R00926, EC 6.2.1.1). Catalysed by acetyl-CoA synthetase: acs (SAI4T8_1012710), SAI4T8_1019490.
- Propionyladenylate <=> Propanoate. ATP + Propanoate <=> Diphosphate + Propionyladenylate (R01354, EC 6.2.1.1). Catalysed by acetyl-CoA synthetase: acs, SAI4T8_1019490.
- Propanoyl phosphate <=> Propanoyl-CoA. Propanoyl-CoA + Orthophosphate <=> Propanoyl phosphate + CoA (R00921, EC 2.3.1.8). Catalysed by phosphate acetyltransferase: pta (SAI4T8_1004520).
- 2-Oxobutanoate <=> Propanoyl-CoA. 2-Oxobutanoate + CoA <=> Propanoyl-CoA + Formate (R06987, EC 2.3.1.54). Catalysed by formate C-acetyltransferase: pflB (SAI4T8_1001720).
- Thiamin diphosphate + 2-Oxobutanoate => 2-(alpha-Hydroxypropyl)thiamine diphosphate. 2-Oxobutanoate + Thiamin diphosphate <=> 2-(alpha-Hydroxypropyl)thiamine diphosphate + CO2 (R10996, EC 1.2.4.4). Catalysed by 2-oxoisovalerate dehydrogenase E1 component subunit alpha: bfmBAA (SAI4T8_1011040); 2-oxoisovalerate dehydrogenase E1 component subunit beta: bfmBAB (SAI4T8_1011030).
- 2-(alpha-Hydroxypropyl)thiamine diphosphate + Enzyme N6-(lipoyl)lysine <=> Enzyme N6-(S-propyldihydrolipoyl)lysine + Thiamin diphosphate (R10997, EC 1.2.4.4). Catalysed by 2-oxoisovalerate dehydrogenase E1 component subunit alpha: bfmBAA; 2-oxoisovalerate dehydrogenase E1 component subunit beta: bfmBAB.
- Enzyme N6-(S-propyldihydrolipoyl)lysine => Enzyme N6-(dihydrolipoyl)lysine + Propanoyl-CoA. Propanoyl-CoA + Enzyme N6-(dihydrolipoyl)lysine <=> CoA + Enzyme N6-(S-propyldihydrolipoyl)lysine (R10998, EC 2.3.1.168). Catalysed by 2-oxoisovalerate dehydrogenase E2 component (dihydrolipoyl transacylase): bmfBB (SAI4T8_1011020).
- Enzyme N6-(dihydrolipoyl)lysine => Enzyme N6-(lipoyl)lysine. Enzyme N6-(dihydrolipoyl)lysine + NAD+ <=> Enzyme N6-(lipoyl)lysine + NADH + H+ (R07618, EC 1.8.1.4). Catalysed by dihydrolipoyl dehydrogenase: pdhD (SAI4T8_1007790), SAI4T8_1011050.
- Propanoate <=> Propanoyl-CoA. Acetyl-CoA + Propanoate <=> Acetate + Propanoyl-CoA (R00928, EC 2.8.3.1). Catalysed by propionate CoA-transferase: SAI4T8_1001800.
- Propanoate <=> Propanoyl phosphate. ATP + Propanoate <=> ADP + Propanoyl phosphate (R01353, EC 2.7.2.1). Catalysed by acetate kinase: ackA (SAI4T8_1012500).
- beta-Alanine <=> 3-Oxopropanoate. beta-Alanine + 2-Oxoglutarate <=> 3-Oxopropanoate + L-Glutamate (R00908, EC 2.6.1.19). Catalysed by 4-aminobutyrate aminotransferase: SAI4T8_1019460.
- Acetyl-CoA => Malonyl-CoA. ATP + Acetyl-CoA + HCO3- <=> ADP + Orthophosphate + Malonyl-CoA (R00742, EC 6.4.1.2). Catalysed by acetyl-CoA carboxylase, biotin carboxylase subunit: accC (SAI4T8_1011090), accC_1 (SAI4T8_1011680); acetyl-CoA carboxylase carboxyl transferase subunit alpha: accA (SAI4T8_1012400); acetyl-CoA carboxylase carboxyl transferase subunit beta: accD (SAI4T8_1012410); acetyl-CoA carboxylase biotin carboxyl carrier protein: accB (SAI4T8_1011100).
- Succinate <=> Succinyl-CoA. ATP + Succinate + CoA <=> ADP + Orthophosphate + Succinyl-CoA (R00405, EC 6.2.1.5). Catalysed by succinyl-CoA synthetase alpha subunit: sucD (SAI4T8_1008890); succinyl-CoA synthetase beta subunit: sucC (SAI4T8_1008880).
- 2-Hydroxybutanoic acid <=> 2-Oxobutanoate. 2-Hydroxybutanoic acid + NAD+ <=> 2-Oxobutanoate + NADH + H+ (R01000, EC 1.1.1.27). Catalysed by L-lactate dehydrogenase: ldh (SAI4T8_1001840), ldh2 (SAI4T8_1019440).
- (S)-Lactate <=> Lactoyl-CoA. Lactoyl-CoA + Propanoate <=> (S)-Lactate + Propanoyl-CoA (R01449, EC 2.8.3.1). Catalysed by propionate CoA-transferase: SAI4T8_1001800.
